CMP-3-deoxy-D-manno-octulosonate biosynthesis in an organism or community that the file does not name
Subsystem of bin_003 (David-Lee86/min-com-choc), a genome-scale metabolic model of an organism or community that the file does not name. It holds 5 reactions and 4 genes.

reaction | equation | compartment | EC | gene rule | PMID
D-Arabinose-5-phosphate ketol-isomerase | D-ribulose 5-phosphate → aldehydo-D-arabinose 5-phosphate | cytosol | - | bin_003_contig5_155610_156590_+ | -
RXN-16804 | aldehydo-D-arabinose 5-phosphate ⇌ D-arabinofuranose 5-phosphate | cytosol | - | - | -
2-Dehydro-3-deoxy-D-octonate-8-phosphate | D-arabinofuranose 5-phosphate + H2O + phosphoenolpyruvate → 3-deoxy-D-manno-octulosonate 8-phosphate + phosphate | cytosol | - | bin_003_contig3_243018_243872_- | -
3-Deoxy-D-manno-octulosonate-8-phosphate 8-phosphohydrolase | 3-deoxy-D-manno-octulosonate 8-phosphate + H2O → 3-deoxy-α-D-manno-2-octulosonate + phosphate | cytosol | - | bin_003_contig5_156604_157170_+ | -
CTP:3-deoxy-D-manno-octulosonate cytidylyltransferase | 3-deoxy-α-D-manno-2-octulosonate + CTP → CMP-3-deoxy-β-D-manno-octulosonate + diphosphate | cytosol | - | bin_003_contig12_375201_375950_- | -